EMBL GEMs Corynebacterium jeikeium K411, a genome-scale metabolic model of Corynebacterium jeikeium K411: subsystems with one or two reactions
The model file names no subsystems; reactions are grouped by the subsystem or pathway that their identifiers have in BiGG, VMH, KEGG or MetaCyc, so a group may be only a fragment of its pathway.

Urea cycle and metabolism of amino groups
- 4-Aminobutanal + H2O + NADP+ -> 4-Aminobutanoate + 2 H+ + NADPH in the cytosol. 4-Aminobutyraldehyde:NAD+ oxidoreductase (EC 1.2.1.3), encoded by WP_011272927.1.

Aminosugars metabolism
- N-Acetyl-D-glucosamine 6-phosphate <-> N-Acetyl-D-glucosamine 1-phosphate in the cytosol. Phosphoacetylglucosamine mutase (EC 5.4.2.3), encoded by glmM [WP_005291839_1].

Carbohydrate Metabolism
- (S)-2-Acetolactate + H+ -> CO2 + R Acetoin in the cytosol. Acetolactate decarboxylase (EC 4.1.1.5), encoded by budA [WP_034965553_1].

Butanoate metabolism
- NADP+ + R Acetoin -> H+ + NADPH + Diacetyl in the cytosol. Acetoin dehydrogenase, encoded by CJEIK_RS09050 [WP_005293957_1].
- CO2 + H2O <-> H+ + Bicarbonate in the cytosol. HCO3 equilibration reaction (EC 4.2.1.1), encoded by WP_011273015.1 (can also be spontaneous).

Nucleotide Metabolism
- AMP + Inorganic triphosphate <-> ADP + Diphosphate in the cytosol. Adenylate kinase (Inorganic triphosphate) (EC 2.7.4.3), encoded by CJEIK_RS09630 [WP_005291877_1].
- ATP + Ammonium + UTP -> ADP + CTP + 2 H+ + Phosphate in the cytosol. CTP synthase  NH3 (EC 6.3.4.2), encoded by WP_011273465.1.

Murein Recycling
- Two linked disacharide tetrapeptide murein units (uncrosslinked, middle of chain) -> 2 N-Acetyl-D-glucosamine(anhydrous)N-Acetylmuramyl-tetrapeptide in the periplasm. Murein lytic transglycosylase (murein4p4p) (periplasm), no gene assigned.
- N-Acetyl-D-glucosamine(anhydrous)N-Acetylmuramyl-tetrapeptide + H2O -> L-alanine-D-glutamate-meso-2,6-diaminoheptanedioate-D-alanine + N-Acetyl-D-glucosamine(anhydrous)N-Acetylmuramic acid in the periplasm. N-Acetyl-D-glucosamine(anhydrous)N-Acetylmuramyl-tetrapeptide amidase (periplasm), encoded by CJEIK_RS11265 [WP_005292534_1].

Coenzymes and prosthetic groups
- 5-amino-1-(5-phospho-D-ribosyl)imidazole + H2O -> 4-Amino-5-hydroxymethyl-2-methylpyrimidine + Glycolaldehyde + 0.5 O2 + Phosphate in the cytosol. 4 amino 5 hydroxymethyl 2 methylpyrimidine synthetase, encoded by WP_011273451.1.

IMP Biosynthesis
- 5-amino-1-(5-phospho-D-ribosyl)imidazole + CO2 <-> 5-amino-1-(5-phospho-D-ribosyl)imidazole-4-carboxylate + H+ in the cytosol. Phosphoribosylaminoimidazole carboxylase (EC 4.1.1.21), encoded by (WP_011274023.1 and WP_011274034.1) or (WP_011274033.1 and WP_011274034.1).

Ubiquinone Biosynthesis
- 2-Demethylmenaquinone 8 + S-Adenosyl-L-methionine + H+ -> S-Adenosyl-L-homocysteine + Menaquinol 8 in the cytosol. S-adenosylmethione:2-demthylmenaquinone methyltransferase (menaquinone 8), encoded by CJEIK_RS10095 [WP_011274191_1].

Starch metabolism
- 199 H2O + Amylose (n=300 repeat units, alpha-1,4-glc) -> 100 D-Glucose + 100 Maltose in the extracellular space. Amylose hydrolysis by alpha-1,4-amylase, encoded by WP_011273816.1.

Glycine, serine and threonine metabolism
- Betaine aldehyde + H2O + NAD+ -> Glycine betaine + 2 H+ + NADH in the cytosol. Betaine-aldehyde dehydrogenase (EC 1.2.1.8), encoded by CJEIK_RS06150 [WP_005295310_1].
- Glycine + H+ + Lipoylprotein -> CO2 + S Aminomethyldihydrolipoylprotein in the cytosol. Glycine-cleavage complex (EC 1.4.4.2), encoded by WP_011272934.1.

Alternate Carbon and Nitrogen source, Amines and Polyamines Metabolism
- Betaine aldehyde + H2O + NADP+ -> Glycine betaine + 2 H+ + NADPH in the cytosol. Betaine-aldehyde dehydrogenase (EC 1.2.1.8), encoded by CJEIK_RS06150 [WP_005295310_1].

Other Amino Acid Metabolism
- Choline + NAD+ -> Betaine aldehyde + H+ + NADH in the cytosol. Choline dehydrogenase (EC 1.1.1.1), encoded by betA [WP_005295313_1].

Purine metabolism
- ATP + Deoxyadenosine -> ADP + DAMP + H+ in the cytosol. Deoxyadenosine kinase (EC 2.7.1.76), no gene assigned.
- ATP + IDP -> ADP + ITP in the cytosol. Nucleoside diphosphate kinase  ATPIDP (EC 2.7.4.6), encoded by ndk [WP_005296491_1].

Pyrimidine metabolism
- DCMP + H+ + H2O <-> DUMP + Ammonium in the cytosol. DCMP deaminase (EC 3.5.4.12), no gene assigned.
- CTP + H+ + H2O -> Ammonium + UTP in the cytosol. DCTP deaminase (EC 3.5.4.13), encoded by dcd [WP_005297152_1].

Folate biosynthesis
- Dihydroneopterin -> Glycolaldehyde + 2 Amino 4 hydroxy 6 hydroxymethyl 7 8 dihydropteridine in the cytosol. Dihydroneopterin aldolase, no gene assigned.
- Chorismate + Ammonium -> 4-amino-4-deoxychorismate + H2O in the cytosol. PABB (EC 2.6.1.85), encoded by WP_041625999.1.

UTP/CTP de novo Synthesis
- (S)-Dihydroorotate + Menaquinone 6 <-> Orotate + Menaquinol 6 in the cytosol. DHORD3 (EC 1.3.3.1), encoded by CJEIK_RS03235 [WP_005296318_1].

Riboflavin metabolism
- GTP + 3 H2O -> Formate + 2 H+ + Diphosphate + 2 5 Diamino 6 hydroxy 4 5 phosphoribosylamino pyrimidine in the cytosol. GTP cyclohydrolase II, encoded by ribB [WP_005292221_1] or WP_011273580.1.
- H+ + H2O + 2 5 Diamino 6 hydroxy 4 5 phosphoribosylamino pyrimidine -> 5-Amino-6-(5'-phosphoribosylamino)uracil + Ammonium in the cytosol. Diaminohydroxyphosphoribosylaminopyrimidine deaminase, encoded by WP_011273582.1.

Fatty acid synthesis
- Dodecanoyl-ACP (n-C12:0ACP) + 2 H+ + Malonyl-[acyl-carrier protein] + NADPH -> Acyl carrier protein + CO2 + H2O + NADP+ + Cis-tetradec-7-enoyl-[acyl-carrier protein] (n-C14:1) in the cytosol. Fatty acid biosynthesis (n-C14:1), no gene assigned.
- 2 H+ + Malonyl-[acyl-carrier protein] + Myristoyl-ACP (n-C14:0ACP) + NADPH -> Acyl carrier protein + CO2 + H2O + Cis-hexadec-9-enoyl-[acyl-carrier protein] (n-C16:1) + NADP+ in the cytosol. Fatty acid biosynthesis (n-C16:1), no gene assigned.

Wood Ljungadhl Pathway
- CO2 + H+ + Ferredoxin (reduced form 4:2) -> Formate + Ferredoxin (oxidized form 4:2) in the cytosol. Formate Dehydrogenase(Ferredoxin dependent), no gene assigned.
- H+ + 5,10-Methylenetetrahydrofolate + 2 NADH + Ferredoxin (oxidized form 4:2) <-> 5-Methyltetrahydrofolate + 2 NAD+ + Ferredoxin (reduced form 4:2) in the cytosol. 5,10-methylenetetrahydrofolate reductase (Ferredoxin) Electron bifurcating, no gene assigned.

Phosphate and sulfur
- Methanesulfonate + O2 + Flavin mononucleotide reduced -> Formaldehyde + FMN + H+ + H2O + Sulfite in the cytosol. FmnRD dependent monooxygenase  methanesulfonate, no gene assigned.

Membrane bioenergetics
- FMN + H+ + NADPH -> NADP+ + Flavin mononucleotide reduced in the cytosol. FMN reductase  NADPH dependent, encoded by CJEIK_RS08645 [WP_011273977_1].

Central Metabolism
- Acetoacetate + Succinyl-CoA -> Acetoacetyl-CoA + Succinate in the cytosol. 3-oxoacid CoA-transferase (Succinyl-CoA: acetoacetate) (EC 2.8.3.5), encoded by WP_011273957.1 and WP_011273958.1.
- Menaquinone 8 [cytosol] + Succinate [cytosol] + 2 H+ [periplasm] -> Fumarate [cytosol] + 2 H+ [cytosol] + Menaquinol 8 [cytosol]. Fumarate reductase / succinate dehydrogenase (irreversible) (periplasmic, membrane potential dissipating), encoded by CJEIK_RS10405 [WP_005292183_1] and CJEIK_RS10410 [WP_005292186_1] and WP_011274222.1.

One carbon pool by folate
- 5,6,7,8-Tetrahydrofolate + S Aminomethyldihydrolipoylprotein -> 5,10-Methylenetetrahydrofolate + Ammonium + Dihydrolipolprotein in the cytosol. Glycine cleavage complex (EC 2.1.2.10), encoded by gcvT [WP_005297046_1].

Glyoxylate and dicarboxylate metabolism
- Glyoxylate + H2O + NAD+ -> 2 H+ + NADH + Oxalate in the cytosol. Glyoxylate oxidase, encoded by WP_011272927.1.

Glycerolipid metabolism
- D-Glyceraldehyde + H2O + NAD+ -> (R)-Glycerate + 2 H+ + NADH in the cytosol. D-Glyceraldehyde dehydrogenase (EC 1.2.1.3), encoded by WP_011272927.1.

Nitrogen metabolism
- CO2 + 5,10-Methylenetetrahydrofolate + NADH + Ammonium -> Glycine + NAD+ + 5,6,7,8-Tetrahydrofolate in the cytosol. GLYCL 2 (EC 2.1.2.10), encoded by gcvT [WP_005297046_1].
- CO2 + H2O <-> Carbonic acid in the cytosol. Carboxylic acid dissociation, encoded by WP_011273015.1.

Glycogen Metabolism
- 1124 H2O + Glycogen (n=1500 repeat units) (glc alpha 1,4/6 glc) -> 750 D-Glucose + 375 Maltose in the extracellular space. Glycogen hydrolysis by samylases, encoded by WP_011273816.1.

Calvin cycle/Pentose phosphate pathway
- (R)-S-Lactoylglutathione <-> Reduced glutathione + Methylglyoxal in the cytosol. Glyoxalase I; Ni-dependent (EC 4.4.1.5), no gene assigned.

Tyrosine metabolism
- 2-Hydroxyhepta-2-4-dienedioate <-> 2-Oxohept-3-ene-1,7-dioate in the cytosol. 2-hydroxyhepta-2,4-diene-1,7-dioate isomerase, encoded by WP_011273024.1.

Glycine, serine, alanine, and threonine metabolism
- L-Homoserine + NAD+ <-> L-Aspartate 4-semialdehyde + H+ + NADH in the cytosol. HSDx (EC 1.1.1.3), encoded by WP_011273830.1.

Channel-type facilitator
- Potassium [cytosol] + H+ [extracellular space] -> H+ [cytosol] + Potassium [extracellular space]. Potassium transport out via proton antiport, encoded by WP_011274268.1.

Respiratory chain
- D-Lactate + Menaquinone 6 -> Pyruvate + Menaquinol 6 in the cytosol. LDH D1, no gene assigned.

Fructose and mannose metabolism
- GTP + H+ + D-Mannose 1-phosphate -> GDP-D-mannose + Diphosphate in the cytosol. Mannose 1 phosphate guanylyltransferase (EC 2.7.7.13), encoded by manB [WP_005293920_1].

Inositol phosphate metabolism
- D-Glucose 6-phosphate -> 1D-myo-Inositol 1-phosphate in the cytosol. Myo Inositol 1 phosphate synthase (EC 5.5.1.4), encoded by CJEIK_RS11145 [WP_005292489_1].

1 2 Propanediol Catabolism
- CoA + NAD+ + Propanal <-> H+ + NADH + Propanoyl-CoA in the cytosol. Methylmalonate-semialdehyde dehydrogenase (propanol) (EC 1.2.1.87), no gene assigned.

Sugar Metabolism
- Maltoheptaose -> Maltooligosyltrehalose in the cytosol. MOTS, encoded by treY [WP_005295875_1].
- H2O + Maltooligosyltrehalose -> Maltopentaose + Trehalose in the cytosol. MOTH, encoded by WP_011273383.1.

Starch and sucrose metabolism
- Maltose + Phosphate -> D-Glucose + Beta D Glucose 1 phosphate in the cytosol. Maltose phosphorylase (EC 2.4.1.8), encoded by WP_041626230.1.

Nicotinate and nicotinamide metabolism
- H+ + Nicotinate + 5-Phospho-alpha-D-ribose 1-diphosphate -> Nicotinate D-ribonucleotide + Diphosphate in the cytosol. NAPRTase (EC 2.4.2.11), encoded by CJEIK_RS02565 [WP_005294128_1].

Other
- H+ + Ammonia <-> Ammonium in the cytosol. Ammomnium proton dissociation, spontaneous (no gene).

NAD Metabolism
- H2O + NMN -> Phosphate + N Ribosylnicotinamide C11H15N2O5 in the cytosol. Nicotinamide ribonucleotide phosphohydrolase (EC 3.1.3.5), no gene assigned.

Biomass and maintenance functions
- ATP + H2O -> ADP + H+ + Phosphate in the cytosol. Nucleoside-triphosphatase (ATP) (EC 3.6.4.9), encoded by dnaK [WP_005297124_1] or WP_011273533.1 or rsgA [WP_011274013_1].
- ATP + H2O -> ADP + H+ + Phosphate in the cytosol. ATP maintenance requirement (EC 3.6.1.15, 3.6.1.3, 3.6.1.5), spontaneous (no gene).

Nitrite metabolism
- Nitrate + Reduced thioredoxin -> H2O + Nitrite + Oxidized thioredoxin in the cytosol. NTRARz, encoded by WP_011272887.1.

Glyoxylate Metabolism
- ATP + CoA + Oxalate -> AMP + Oxalyl-CoA + Diphosphate in the cytosol. OXACOAL (EC 6.2.1.8), no gene assigned.

Gluconeogenesis
- H+ + Pyruvate + Lipoamide -> CO2 + S-Acetyldihydrolipoamide in the cytosol. Pyruvate dehydrogenase (lipoamide) (EC 1.2.4.1), encoded by lpdA [WP_011274228_1].
- CoA + S-Acetyldihydrolipoamide <-> Acetyl-CoA + Dihydrolipoamide in the cytosol. Pyruvate dehydrogenase (dihydrolipoamide) reversible (EC 2.3.1.12), no gene assigned.

Carbohydrates and related molecules
- Beta D glucose 6 phosphate <-> Beta D Glucose 1 phosphate in the cytosol. B phosphoglucomutase (EC 5.4.2.6), no gene assigned.

Respiration
- ATP + Diphosphate -> ADP + Inorganic triphosphate in the cytosol. Polyphosphate kinase, encoded by WP_011273927.1.
- ATP + Phosphate -> ADP + Diphosphate in the cytosol. Polyphosphate kinase, encoded by WP_011273927.1.

CoA Biosynthesis
- D-4'-Phosphopantothenate + ATP + L-Cysteine -> N-((R)-4-Phosphopantothenoyl)-L-cysteine + AMP + H+ + Diphosphate in the cytosol. 4'-Phosphopantothenate:L-cysteine ligase (EC 6.3.2.5), encoded by coaBC [WP_011273589_1].

Nucleotides
- ATP + H+ + Sulfate -> Adenosine 5'-phosphosulfate + Diphosphate in the cytosol. Sulfate adenylyltransferase (EC 2.7.7.4), encoded by WP_011272968.1 and WP_035004792.1.

Cofactor Metabolism
- Isochorismate + Succinic semialdehyde -> 2-Succinyl-6-hydroxy-2,4-cyclohexadiene-1-carboxylate + Pyruvate in the cytosol. SHCHCS, encoded by WP_005292064.1.
- Fe2+ + Sirohydrochlorin 2 -> 2 H+ + Siroheme in the cytosol. SHCHF2, encoded by cobA [WP_005295208_1].

Alanine, aspartate and glutamate metabolism
- Pyruvate + L-Serine <-> L-Alanine + Hydroxypyruvate in the cytosol. Serine-pyruvate aminotransferase (EC 2.6.1.51), no gene assigned.

Oxidoreduction of electron transfer metabolites
- H+ + NADPH + Succinyl-CoA <-> CoA + NADP+ + Succinic semialdehyde in the cytosol. Succinyl-coA reductase (NADPH) (EC 1.2.1.76), encoded by WP_011273132.1.

Cofactor and Prosthetic Group Metabolism
- Hydrogen peroxide + Reduced thioredoxin -> 2 H2O + Oxidized thioredoxin in the cytosol. Hydrogen peroxide reductase (thioredoxin) (EC 1.11.1.16), encoded by (trxA [WP_005292458_1] and WP_011273176.1) or (WP_011273176.1 and WP_011274343.1).